Cardiolipin Biosynthesis CL(a-13:0/15:0/20:0/22:0) (SMP0232086)

Organism: Homo sapiens
Category: Metabolite Pathway / Metabolic

Reactions among these elements:
1. Dihydroxyacetone phosphate + NADH => Glycerol 3-phosphate + NAD; catalysed by Glycerol-3-phosphate dehydrogenase [NAD(+)], cytoplasmic (GPD1)
2. Anteisotridecanoyl-CoA + Glycerol 3-phosphate => Coenzyme A + LysoPA(a-13:0/0:0); catalysed by Glycerol-3-phosphate acyltransferase (GPAM)

Proteins:
Glycerol-3-phosphate dehydrogenase [NAD(+)], cytoplasmic (GPD1, P21695); 1-Acyl-sn-glycerol-3-phosphate acyltransferase epsilon (AGPAT5, Q9NUQ2); Phosphatidate cytidylyltransferase 2 (CDS2, O95674); CDP-diacylglycerol--glycerol-3-phosphate 3-phosphatidyltransferase, mitochondrial (PGS1, Q32NB8); Phosphatidylglycerophosphatase and protein-tyrosine phosphatase 1 (PTPMT1, Q8WUK0); Cardiolipin synthase (CRLS1, Q9UJA2); Glycerol-3-phosphate acyltransferase

Genes in the diagram:
GPAM

Metabolites:
Anteisotridecanoyl-CoA; CDP-DG(20:0/22:0); Coenzyme A; Cytidine monophosphate; Cytidine triphosphate; Dihydroxyacetone phosphate; Glycerol 3-phosphate; Hydrogen Ion; LysoPA(a-13:0/0:0); NAD; NADH; Pentadecanoyl-CoA; PG(16:0/16:0); Phosphate; Pyrophosphate; Water

Summary:
Cardiolipin (CL) is an important component of the inner mitochondrial membrane where it constitutes about 20% of the total lipid composition. It is essential for the optimal function of numerous enzymes that are involved in mitochondrial energy metabolism (Wikipedia). Cardiolipin biosynthesis occurs mainly in the mitochondria, but there also exists an alternative synthesis route for CDP-diacylglycerol that takes place in the endoplasmic reticulum. This second route may supplement this pathway. All membrane-localized enzymes are coloured dark green in the image. First, dihydroxyacetone phosphate (or glycerone phosphate) from glycolysis is used by the cytosolic enzyme glycerol-3-phosphate dehydrogenase [NAD(+)] to synthesize sn-glycerol 3-phosphate. Second, the mitochondrial outer membrane enzyme glycerol-3-phosphate acyltransferase esterifies an acyl-group to the sn-1 position of sn-glycerol 3-phosphate to form 1-acyl-sn-glycerol 3-phosphate (lysophosphatidic acid or LPA). Third, the enzyme 1-acyl-sn-glycerol-3-phosphate acyltransferase converts LPA into phosphatidic acid (PA or 1,2-diacyl-sn-glycerol 3-phosphate) by esterifying an acyl-group to the sn-2 position of the glycerol backbone. PA is then transferred to the inner mitochondrial membrane to continue cardiolipin synthesis. Fourth, magnesium-dependent phosphatidate cytidylyltransferase catalyzes the conversion of PA into CDP-diacylglycerol. Fifth, CDP-diacylglycerol--glycerol-3-phosphate 3-phosphatidyltransferase synthesizes phosphatidylglycerophosphate (PGP). Sixth, phosphatidylglycerophosphatase and protein-tyrosine phosphatase dephosphorylates PGP to form phosphatidylglycerol (PG). Last, cardiolipin synthase catalyzes the synthesis of cardiolipin by transferring a phosphatidyl group from a second CDP-diacylglycerol to PG. It requires a divalent metal cation cofactor.

References:
PMID 16678169, PMID 21173190, PMID 22409430, PMID 18238778, PMID 16460752, PMID 24549054, PMID 7772607, PMID 14702039, PMID 17974005